output_orthofinder_from_CFT073 (PaulineGHG/aucomana): pyridoxal 5'-phosphate biosynthesis I
Organism: an organism or community that the file does not name
7 reactions and 7 genes.

1. 1-deoxy-D-xylulose 5-phosphate synthase (DXS-RXN)
   H+ + pyruvate + D-glyceraldehyde 3-phosphate → 1-deoxy-D-xylulose 5-phosphate + CO2  (cytosol)
   Genes: UTI89_C0443

2. Pyridoxal phosphate biosynthetic protein pdxJ (PDXJ-RXN)
   1-deoxy-D-xylulose 5-phosphate + 3-amino-1-hydroxyacetone 1-phosphate → H+ + pyridoxine 5'-phosphate + phosphate + 2 H2O  (cytosol)
   Genes: UTI89_C2885

3. Pyridoxamine 5'-phosphate oxidase (PNPOXI-RXN)
   dioxygen + pyridoxine 5'-phosphate → hydrogen peroxide + pyridoxal 5'-phosphate  (cytosol)
   Genes: UTI89_C1829

4. D-erythrose 4-phosphate dehydrogenase (ERYTH4PDEHYDROG-RXN)
   D-erythrose 4-phosphate + NAD+ + H2O → 4-phospho-D-erythronate + NADH + 2 H+  (cytosol)
   Genes: UTI89_C3310

5. Erythronate-4-phosphate dehydrogenase (ERYTHRON4PDEHYDROG-RXN)
   NAD+ + 4-phospho-D-erythronate → H+ + (3R)-3-hydroxy-2-oxo-4 phosphooxybutanoate + NADH  (cytosol)
   Genes: UTI89_C2605

6. Phosphoserine aminotransferase (PSERTRANSAMPYR-RXN)
   4-phosphooxy-L-threonine + 2-oxoglutarate ⇌ (3R)-3-hydroxy-2-oxo-4 phosphooxybutanoate + L-glutamate  (cytosol)
   Genes: UTI89_C0978

7. 4-hydroxythreonine-4-phosphate dehydrogenase (RXN-13179)
   4-phosphooxy-L-threonine + NAD+ → 3-amino-1-hydroxyacetone 1-phosphate + CO2 + NADH  (cytosol)
   Genes: UTI89_C0059